4-nitrotoluene degradation I in an organism or community that the file does not name
Subsystem of Faecimonas_gallistercoris_corn_gapFilled_adapted (ParkinsonLab/Chicken_microbiome), a genome-scale metabolic model of an organism or community that the file does not name. It holds 5 reactions and 1 gene.

1. Benzaldehyde:NAD+ oxidoreductase, EC 1.2.1.28
   H2O + NAD + Benzaldehyde ⇌ 2 H+ + NADH + Benzoate  (cytosol)
   Genes: k141_318_11083_9659
   KEGG R01419, R01486; MetaNetX MNXR96365

2. Gentisate aldehyde:NAD+ oxidoreductase, EC 1.2.1.29
   H2O + NAD + Gentisate aldehyde ⇌ 2 H+ + NADH + Gentisate  (cytosol)
   Genes: k141_318_11083_9659
   KEGG R02655; MetaNetX MNXR105348

3. 4-Hydroxyphenylacetaldehyde:NAD+ oxidoreductase, EC 1.2.1.53
   H2O + NAD + 4-Hydroxyphenylacetaldehyde ⇌ 2 H+ + NADH + 4-Hydroxyphenylacetate  (cytosol)
   Genes: k141_318_11083_9659
   MetaNetX MNXR95004

4. 3,4-Dihydroxyphenylacetaldehyde:NAD+ oxidoreductase, EC 1.2.1.29
   H2O + NAD + Protocatechuatealdehyde ⇌ 2 H+ + NADH + Homoprotocatechuate  (cytosol)
   Genes: k141_318_11083_9659
   KEGG R03300; MetaNetX MNXR94831

5. p-cumic aldehyde:NAD+ oxidoreductase, EC 1.2.1.29
   H2O + NAD + Cuminaldehyde ⇌ 2 H+ + NADH + p-Cumate  (cytosol)
   Genes: k141_318_11083_9659
   KEGG R05235; MetaNetX MNXR109411